One subsystem of 40543.27 (emmamglass/ProbioticsAndWomensHealth), a genome-scale metabolic model of Sneathia sanguinegens: 9 reactions and 18 genes.
The model file names no subsystems; reactions are grouped by the subsystem or pathway that their identifiers have in BiGG, VMH, KEGG or MetaCyc, so a group may be only a fragment of its pathway.
Gene identifiers with a prefix, such as lpq:AF91_15385, appear to be sequence matches in KEGG and can belong to other species.

1. Protein-N(pai)-phosphohistidine:sugar N(pai)-phosphotransferase, EC 2.7.1.69
   beta-D-Mannose + Protein N-pros-phosphohistidine ⇌ D-mannose-6-phosphate + Protein histidine  (cytosol)
   Genes: lpq:AF91_15385 or sns:VC03_06450 or sns:VC03_06440 or sns:VC03_06445

2. D-mannose-6-phosphate aldose-ketose-isomerase, EC 5.3.1.8
   D-mannose-6-phosphate ⇌ 6-O-phosphonato-beta-D-fructofuranose  (cytosol)
   Genes: sns:VC03_01015

3. Protein-N(pai)-phosphohistidine:sugar N(pai)-phosphotransferase, EC 2.7.1.69
   D-Fructose + Protein N-pros-phosphohistidine ⇌ D-fructose-1-phosphate + Protein histidine  (cytosol)
   Genes: lsz:JCM16776_0576 or smf:Smon_0110 or sns:VC03_00745 or fnu:FN1491 or sns:VC03_01640

4. Fructose-1-Phosphate Kinase, EC 2.7.1.56
   D-fructose-1-phosphate + ATP ⇌ D-fructose-1,6-bisphosphate + ADP + H+  (cytosol)
   Genes: sns:VC03_01635

5. D-Fructose 1-phosphate D-glyceraldehyde-3-phosphate-lyase, EC 4.1.2.13
   D-fructose-1-phosphate ⇌ D-Glyceraldehyde + Glycerone-phosphate  (cytosol)
   Genes: sns:VC03_02290

6. L-Fuculose-1-Phosphate Lactaldehyde-Lyase, EC 4.1.2.17
   L-Fuculose1-phosphate ⇌ L-Lactaldehyde + Glycerone-phosphate  (cytosol)
   Genes: lgo:JCM16774_0240

7. Protein-N(pai)-phosphohistidine:sugar N(pai)-phosphotransferase, EC 2.7.1.69
   D-Mannitol + Protein N-pros-phosphohistidine ⇌ 1-O-phosphonato-D-mannitol + Protein histidine  (cytosol)
   Genes: dat:HRM2_08670

8. Mannose-1-Phosphate Guanylyltransferase, EC 2.7.7.13
   GTP + D-Mannose1-phosphate → PPi + GDP-mannose  (cytosol)
   Genes: ful:C4N20_04100 or sns:VC03_04065

9. D-Allose-6-Phosphate Aldose-Ketose-Isomerase, EC 5.3.1.-
   D-Allose 6-phosphate ⇌ Allulose 6-phosphate  (cytosol)
   Genes: sns:VC03_00985 or sde:Sde_0612

Subsystem: Fructose and mannose metabolism